83558.19 (emmamglass/PATHGENN): Cysteine and methionine metabolism
Organism: Chlamydia pneumoniae
9 reactions and 6 genes.
The model file names no subsystems; reactions are grouped by the subsystem or pathway that their identifiers have in BiGG, VMH, KEGG or MetaCyc, so a group may be only a fragment of its pathway.
Gene identifiers with a prefix, such as cpa:CP_0630, appear to be sequence matches in KEGG and can belong to other species.

reaction | equation | compartment | EC | gene rule | PMID
5-Methyltetrahydropteroyltriglutamate---Homocysteine S-Methyltransferase | Homocysteine + 5-Methyltetrahydropteroyltri-L-glutamate => L-Methionine + Tetrahydropteroyltri-L-glutamate | cytosol | 2.1.1.14 | cpa:CP_0630 or cpt:CpB0465 | -
5'-methylthioadenosine nucleosidase | 5-Methylthioadenosine + H2O <=> 5-Methylthio-D-ribose + Adenine | cytosol | 3.2.2.16, 3.2.2.9 | asl:Aeqsu_0346 | -
S-Adenosyl-L-homocysteine homocysteinylribohydrolase | S-Adenosyl-homocysteine + H2O <=> S-Ribosylhomocysteine + Adenine | cytosol | 3.2.2.9 | asl:Aeqsu_0346 | -
DNA (cytosine-5-)-methyltransferase | DNA cytosine + S-Adenosyl-L-methionine <=> DNA 5-methylcytosine + S-Adenosyl-homocysteine + H+ | cytosol | 2.1.1.37 | dsw:QR90_05065 | -
(R)-2-hydroxyacid:NAD+ oxidoreductase | (2R)-3-Sulfolactate + NAD <=> NADH + H+ + 3-Sulfopyruvate | cytosol | 1.1.1.272, 1.1.1.337 | cpn:CPn1028 | -
L-Cysteate:2-oxoglutarate aminotransferase | L-Cysteate + 2-Oxoglutarate <=> 3-Sulfopyruvate + L-Glutamate | cytosol | 2.6.1.1 | cpn:CPn0740 | -
3-Sulfino-L-Alanine:2-Oxoglutarate Aminotransferase | 3-Sulfinoalanine + 2-Oxoglutarate <=> 3-Sulfinopyruvate + L-Glutamate | cytosol | 2.6.1.1 | cpn:CPn0740 | -
CGT | Mercaptopyruvate + L-Glutamate <=> L-Cysteine + 2-Oxoglutarate | cytosol | 2.6.1.1, 2.6.1.3 | cpn:CPn0740 | -
L-Cysteine Hydrogen-Sulfide-Lyase (Deaminating; Pyruvate-Forming) | H2O + L-Cysteine => NH3 + Pyruvate + H+ + H2S | cytosol | 4.1.99.1, 4.4.1.1, 4.4.1.28 | - | -

Genes: cpa:CP_0630, cpt:CpB0465, asl:Aeqsu_0346, dsw:QR90_05065, cpn:CPn0740, cpn:CPn1028